A KEGG organism pathway
Organism: Bacillus amyloliquefaciens DSM 7 (Prokaryotes > Bacteria > Bacilli > Bacillus)
Projected from a reference pathway through KEGG orthologs, so not all of it need apply to this organism.

## Reactions
  Malonyl-CoA + Acyl-carrier protein => Malonyl-[acyl-carrier protein]. Malonyl-CoA + Acyl-carrier protein <=> CoA + Malonyl-[acyl-carrier protein] (R01626, EC 2.3.1.39). Catalysed by [acyl-carrier-protein] S-malonyltransferase: fabD (BAMF_1662), ituD (BAMF_1914).
  Apo-[acyl-carrier protein] => Acyl-carrier protein. CoA + Apo-[acyl-carrier protein] <=> Adenosine 3',5'-bisphosphate + Acyl-carrier protein (R01625, EC 2.7.8.7). Catalysed by holo-[acyl-carrier protein] synthase: acpS (BAMF_0439).

## Other genes on the map
  acpA (BAMF_1664): acyl carrier protein [K02078]

This pathway is Mycolic acid biosynthesis - Bacillus amyloliquefaciens DSM 7.
KEGG pathway bao00074
Class: Metabolism > Lipid metabolism
